Fatty acid synthesis in Escherichia coli 95 0083
Subsystem of AGORA2 Escherichia coli 95 0083, a genome-scale metabolic model of Escherichia coli 95 0083, version 2.01. It holds 132 reactions and 13 genes.

- 10-methyl-trans-undec-2-enoyl-ACP + H+ + NADH → 10-methyl-undecanoyl-ACP + NAD+ in the cytosol. 10-methyl-trans-undec-2-enoyl-ACPNAD+ oxidoreductase (A-specific) (EC 1.3.1.9), encoded by EC950083_RS15685.
- 10-methyl-undecanoyl-ACP + H+ + Malonyl-[acyl-carrier protein] → 12-methyl-3-oxo-tridecanoyl-ACP + acyl carrier protein + CO2 in the cytosol. 10-methyl-undecanoyl-ACPmalonyl-[acyl-carrier-protein] C-acyltransferase (decarboxylating) (EC 2.3.1.41), encoded by (EC950083_RS17660 or EC950083_RS16920) and EC950083_RS16940.
- 12-methyl-3-oxo-tridecanoyl-ACP + H+ + NADPH ⇌ 12-methyl-3-hydroxy-tridecanoyl-ACP + NADP+ in the cytosol. 12-methyl-3-oxo-tridecanoyl-ACPNADP+ oxidoreductase (EC 1.1.1.100), encoded by EC950083_RS16930 or EC950083_RS17680.
- acyl carrier protein + CO2 + H2O + Myristoyl-ACP (n-C14:0ACP) + 2 NADP+ → Dodecanoyl-ACP (n-C12:0ACP) + 3 H+ + Malonyl-[acyl-carrier protein] + 2 NADPH in the cytosol. Fatty-acyl-ACP synthase (n-C14:0ACP), reversed, no gene assigned.
- Dodecanoyl-ACP (n-C12:0ACP) + H+ + Malonyl-[acyl-carrier protein] → 3-Oxotetradecanoyl-[acyl-carrier protein] + acyl carrier protein + CO2 in the cytosol. 3-oxoacyl-[acyl-carrier-protein] synthase (n-C14:0) (EC 2.3.1.41), encoded by ((EC950083_RS16920 or EC950083_RS17660) and EC950083_RS16940) or EC950083_RS10480.
- 3-Oxotetradecanoyl-[acyl-carrier protein] + H+ + NADPH ⇌ (R)-3-Hydroxytetradecanoyl-[acyl-carrier protein] + NADP+ in the cytosol. 3-oxoacyl-[acyl-carrier-protein] reductase (n-C14:0) (EC 1.1.1.100), encoded by EC950083_RS16930 or EC950083_RS17680.
- (R)-3-Hydroxytetradecanoyl-[acyl-carrier protein] → H2O + trans-Tetradec-2-enoyl-[acyl-carrier protein] in the cytosol. 3-hydroxyacyl-[acyl-carrier-protein] dehydratase (n-C14:0) (EC 4.2.1.59), no gene assigned.
- H+ + NADH + trans-Tetradec-2-enoyl-[acyl-carrier protein] → Myristoyl-ACP (n-C14:0ACP) + NAD+ in the cytosol. enoyl-[acyl-carrier-protein] reductase (NADH) (n-C14:0) (EC 1.3.1.9), encoded by EC950083_RS15685.
- H+ + Malonyl-[acyl-carrier protein] + Myristoyl-ACP (n-C14:0ACP) → 3-Oxohexadecanoyl-[acyl-carrier protein] + acyl carrier protein + CO2 in the cytosol. 3-oxoacyl-[acyl-carrier-protein] synthase (n-C16:0) (EC 2.3.1.41), encoded by ((EC950083_RS17660 or EC950083_RS16920) and EC950083_RS16940) or EC950083_RS10480.
- 3-Oxohexadecanoyl-[acyl-carrier protein] + H+ + NADPH ⇌ R-3-hydroxypalmitoyl-[acyl-carrier protein] + NADP+ in the cytosol. 3-oxoacyl-[acyl-carrier-protein] reductase (n-C16:0) (EC 1.1.1.100), encoded by EC950083_RS16930 or EC950083_RS17680.
- R-3-hydroxypalmitoyl-[acyl-carrier protein] → H2O + trans-Hexadec-2-enoyl-[acyl-carrier protein] in the cytosol. 3-hydroxyacyl-[acyl-carrier-protein] dehydratase (n-C16:0) (EC 4.2.1.59), no gene assigned.
- H+ + NADH + trans-Hexadec-2-enoyl-[acyl-carrier protein] → NAD+ + Palmitoyl-ACP (n-C16:0ACP) in the cytosol. enoyl-[acyl-carrier-protein] reductase (NADH) (n-C16:0) (EC 1.3.1.9), encoded by EC950083_RS15685.
- H+ + Malonyl-[acyl-carrier protein] + Palmitoyl-ACP (n-C16:0ACP) → 3-Oxooctadecanoyl-[acyl-carrier protein] + acyl carrier protein + CO2 in the cytosol. 3-oxoacyl-[acyl-carrier-protein] synthase (n-C18:0) (EC 2.3.1.41), encoded by (EC950083_RS17660 or EC950083_RS16920) and EC950083_RS16940.
- 3-Oxooctadecanoyl-[acyl-carrier protein] + H+ + NADPH ⇌ (R)-3-Hydroxyoctadecanoyl-[acyl-carrier protein] + NADP+ in the cytosol. 3-oxoacyl-[acyl-carrier-protein] reductase (n-C18:0) (EC 1.1.1.100), encoded by EC950083_RS17680 or EC950083_RS16930.
- (R)-3-Hydroxyoctadecanoyl-[acyl-carrier protein] → H2O + trans-octadec-2-enoyl-[acyl-carrier protein] in the cytosol. 3-hydroxyacyl-[acyl-carrier-protein] dehydratase (n-C18:0) (EC 4.2.1.59), no gene assigned.
- H+ + NADH + trans-octadec-2-enoyl-[acyl-carrier protein] → NAD+ + Octadecanoyl-ACP (n-C18:0ACP) in the cytosol. enoyl-[acyl-carrier-protein] reductase (NADH) (n-C18:0) (EC 1.3.1.9), encoded by EC950083_RS15685.
- H+ + Malonyl-[acyl-carrier protein] + Octanoyl-ACP (n-C8:0ACP) → 3-Oxodecanoyl-[acyl-carrier protein] + acyl carrier protein + CO2 in the cytosol. 3-oxoacyl-[acyl-carrier-protein] synthase (n-C10:0) (EC 2.3.1.41), encoded by ((EC950083_RS17660 or EC950083_RS16920) and EC950083_RS16940) or EC950083_RS10480.
- 3-Oxodecanoyl-[acyl-carrier protein] + H+ + NADPH ⇌ (R)-3-Hydroxydecanoyl-[acyl-carrier protein] + NADP+ in the cytosol. 3-oxoacyl-[acyl-carrier-protein] reductase (n-C10:0) (EC 1.1.1.100), encoded by EC950083_RS17680 or EC950083_RS16930.
- (R)-3-Hydroxydecanoyl-[acyl-carrier protein] → H2O + trans-Dec-2-enoyl-[acyl-carrier protein] in the cytosol. 3-hydroxyacyl-[acyl-carrier-protein] dehydratase (n-C10:0) (EC 4.2.1.59), no gene assigned.
- H+ + NADH + trans-Dec-2-enoyl-[acyl-carrier protein] → Decanoyl-ACP (n-C10:0ACP) + NAD+ in the cytosol. enoyl-[acyl-carrier-protein] reductase (NADH) (n-C10:0) (EC 1.3.1.9), encoded by EC950083_RS15685.
- Decanoyl-ACP (n-C10:0ACP) + H+ + Malonyl-[acyl-carrier protein] → 3-Oxododecanoyl-[acyl-carrier protein] + acyl carrier protein + CO2 in the cytosol. 3-oxoacyl-[acyl-carrier-protein] synthase (n-C12:0) (EC 2.3.1.41), encoded by ((EC950083_RS16920 or EC950083_RS17660) and EC950083_RS16940) or EC950083_RS10480.
- 3-Oxododecanoyl-[acyl-carrier protein] + H+ + NADPH ⇌ (R)-3-Hydroxydodecanoyl-[acyl-carrier protein] + NADP+ in the cytosol. 3-oxoacyl-[acyl-carrier-protein] reductase (n-C12:0) (EC 1.1.1.100), encoded by EC950083_RS17680 or EC950083_RS16930.
- (R)-3-Hydroxydodecanoyl-[acyl-carrier protein] → H2O + trans-Dodec-2-enoyl-[acyl-carrier protein] in the cytosol. 3-hydroxyacyl-[acyl-carrier-protein] dehydratase (n-C12:0) (EC 4.2.1.59), no gene assigned.
- H+ + NADH + trans-Dodec-2-enoyl-[acyl-carrier protein] → Dodecanoyl-ACP (n-C12:0ACP) + NAD+ in the cytosol. enoyl-[acyl-carrier-protein] reductase (NADH) (n-C12:0) (EC 1.3.1.9), encoded by EC950083_RS15685.
- 10-methyl-dodecanoyl-ACP + H+ + Malonyl-[acyl-carrier protein] → 12-methyl-3-oxo-tetra-decanoyl-ACP + acyl carrier protein + CO2 in the cytosol. 10-methyl-dodecanoyl-ACPmalonyl-[acyl-carrier-protein] C-acyltransferase (decarboxylating) (EC 2.3.1.41), encoded by (EC950083_RS16920 or EC950083_RS17660) and EC950083_RS16940.
- 12-methyl-3-oxo-tetra-decanoyl-ACP + H+ + NADPH ⇌ 12-methyl-3-hydroxy-tetra-decanoyl-ACP + NADP+ in the cytosol. 12-methyl-3-oxo-tetra-decanoyl-ACPNADP+ oxidoreductase (EC 1.1.1.100), encoded by EC950083_RS16930 or EC950083_RS17680.
- 12-methyl-3-hydroxy-tetra-decanoyl-ACP → 12-methyl-trans-tetra-dec-2-enoyl-ACP + H2O in the cytosol. 12-methyl-3-hydroxy-tetra-decanoyl-ACP hydro-lyase (EC 4.2.1.59), no gene assigned.
- 12-methyl-trans-tetra-dec-2-enoyl-ACP + H+ + NADH → 12-methyl-tetra-decanoyl-ACP + NAD+ in the cytosol. 12-methyl-trans-tetra-dec-2-enoyl-ACPNAD+ oxidoreductase (A-specific) (EC 1.3.1.9), encoded by EC950083_RS15685.
- 12-methyl-tetra-decanoyl-ACP + H+ + Malonyl-[acyl-carrier protein] → 14-methyl-3-oxo-hexa-decanoyl-ACP + acyl carrier protein + CO2 in the cytosol. 12-methyl-tetra-decanoyl-ACPmalonyl-[acyl-carrier-protein] C-acyltransferase (decarboxylating) (EC 2.3.1.41), encoded by EC950083_RS16940 and (EC950083_RS17660 or EC950083_RS16920).
- 14-methyl-3-oxo-hexa-decanoyl-ACP + H+ + NADPH ⇌ 14-methyl-3-hydroxy-hexa-decanoyl-ACP + NADP+ in the cytosol. 14-methyl-3-oxo-hexa-decanoyl-ACPNADP+ oxidoreductase (EC 1.1.1.100), encoded by EC950083_RS17680 or EC950083_RS16930.
- 14-methyl-3-hydroxy-hexa-decanoyl-ACP → 14-methyl-trans-hexa-dec-2-enoyl-ACP + H2O in the cytosol. 14-methyl-3-hydroxy-hexa-decanoyl-ACP hydro-lyase (EC 4.2.1.59), no gene assigned.
- 14-methyl-trans-hexa-dec-2-enoyl-ACP + H+ + NADH → 14-methyl-hexa-decanoyl-ACP + NAD+ in the cytosol. 14-methyl-trans-hexa-dec-2-enoyl-ACPNAD+ oxidoreductase (A-specific) (EC 1.3.1.9), encoded by EC950083_RS15685.
- 11-methyl-dodecanoyl-ACP + H+ + Malonyl-[acyl-carrier protein] → 13-methyl-3-oxo-tetra-decanoyl-ACP + acyl carrier protein + CO2 in the cytosol. 11-methyl-dodecanoyl-ACPmalonyl-[acyl-carrier-protein] C-acyltransferase (decarboxylating) (EC 2.3.1.41), encoded by (EC950083_RS17660 or EC950083_RS16920) and EC950083_RS16940.
- 13-methyl-3-oxo-tetra-decanoyl-ACP + H+ + NADPH ⇌ 13-methyl-3-hydroxy-tetra-decanoyl-ACP + NADP+ in the cytosol. 13-methyl-3-oxo-tetra-decanoyl-ACPNADP+ oxidoreductase (EC 1.1.1.100), encoded by EC950083_RS17680 or EC950083_RS16930.
- 13-methyl-3-hydroxy-tetra-decanoyl-ACP → 13-methyl-trans-tetra-dec-2-enoyl-ACP + H2O in the cytosol. 13-methyl-3-hydroxy-tetra-decanoyl-ACP hydro-lyase (EC 4.2.1.59), no gene assigned.
- 13-methyl-trans-tetra-dec-2-enoyl-ACP + H+ + NADH → 13-methyl-tetra-decanoyl-ACP + NAD+ in the cytosol. 13-methyl-trans-tetra-dec-2-enoyl-ACPNAD+ oxidoreductase (A-specific) (EC 1.3.1.9), encoded by EC950083_RS15685.
- 13-methyl-tetra-decanoyl-ACP + H+ + Malonyl-[acyl-carrier protein] → 15-methyl-3-oxo-hexa-decanoyl-ACP + acyl carrier protein + CO2 in the cytosol. 13-methyl-tetra-decanoyl-ACPmalonyl-[acyl-carrier-protein] C-acyltransferase (decarboxylating) (EC 2.3.1.41), encoded by (EC950083_RS17660 or EC950083_RS16920) and EC950083_RS16940.
- 15-methyl-3-oxo-hexa-decanoyl-ACP + H+ + NADPH ⇌ 15-methyl-3-hydroxy-hexa-decanoyl-ACP + NADP+ in the cytosol. 15-methyl-3-oxo-hexa-decanoyl-ACPNADP+ oxidoreductase (EC 1.1.1.100), encoded by EC950083_RS16930 or EC950083_RS17680.
- 15-methyl-3-hydroxy-hexa-decanoyl-ACP → 15-methyl-trans-hexa-dec-2-enoyl-ACP + H2O in the cytosol. 15-methyl-3-hydroxy-hexa-decanoyl-ACP hydro-lyase (EC 4.2.1.59), no gene assigned.
- 15-methyl-trans-hexa-dec-2-enoyl-ACP + H+ + NADH → 15-methyl-hexa-decanoyl-ACP + NAD+ in the cytosol. 15-methyl-trans-hexa-dec-2-enoyl-ACPNAD+ oxidoreductase (A-specific) (EC 1.3.1.9), encoded by EC950083_RS15685.
- 12-methyl-tridecanoyl-ACP + H+ + Malonyl-[acyl-carrier protein] → 14-methyl-3-oxo-pentadecanoyl-ACP + acyl carrier protein + CO2 in the cytosol. 12-methyl-tridecanoyl-ACPmalonyl-[acyl-carrier-protein] C-acyltransferase (decarboxylating) (EC 2.3.1.41), encoded by (EC950083_RS16920 or EC950083_RS17660) and EC950083_RS16940.
- 14-methyl-3-oxo-pentadecanoyl-ACP + H+ + NADPH ⇌ 14-methyl-3-hydroxy-pentadecanoyl-ACP + NADP+ in the cytosol. 14-methyl-3-oxo-pentadecanoyl-ACPNADP+ oxidoreductase (EC 1.1.1.100), encoded by EC950083_RS16930 or EC950083_RS17680.
- 2-methylpropionyl-ACP,isobutyryl-ACP + H+ + Malonyl-[acyl-carrier protein] → 4-methyl-3-oxo-pentanoyl-ACP + acyl carrier protein + CO2 in the cytosol. 2-methylpropionyl-ACPmalonyl-[acyl-carrier-protein] C-acyltransferase (decarboxylating) (EC 2.3.1.41), encoded by (EC950083_RS16920 or EC950083_RS17660) and EC950083_RS16940.
- 4-methyl-3-oxo-pentanoyl-ACP + H+ + NADPH ⇌ 4-methyl-3-hydroxy-pentanoyl-ACP + NADP+ in the cytosol. 4-methyl-3-oxo-pentanoyl-ACPNADP+ oxidoreductase (EC 1.1.1.100), encoded by EC950083_RS17680 or EC950083_RS16930.
- 3-methylbutanoyl-ACP,isovaleryl-ACP + H+ + Malonyl-[acyl-carrier protein] → 5-methyl-3-oxo-hexanoyl-ACP + acyl carrier protein + CO2 in the cytosol. 3-methylbutanoyl-ACPmalonyl-[acyl-carrier-protein] C-acyltransferase (decarboxylating) (EC 2.3.1.41), encoded by (EC950083_RS17660 or EC950083_RS16920) and EC950083_RS16940.
- 5-methyl-3-oxo-hexanoyl-ACP + H+ + NADPH ⇌ 5-methyl-3-hydroxy-hexanoyl-ACP + NADP+ in the cytosol. 5-methyl-3-oxo-hexanoyl-ACPNADP+ oxidoreductase (EC 1.1.1.100), encoded by EC950083_RS16930 or EC950083_RS17680.
- 5-methyl-3-hydroxy-hexanoyl-ACP → 5-methyl-trans-hex-2-enoyl-ACP + H2O in the cytosol. 5-methyl-3-hydroxy-hexanoyl-ACP hydro-lyase (EC 4.2.1.59), no gene assigned.
- 5-methyl-trans-hex-2-enoyl-ACP + H+ + NADH → 5-methyl-hexanoyl-ACP + NAD+ in the cytosol. 5-methyl-trans-hex-2-enoyl-ACPNAD+ oxidoreductase (A-specific) (EC 1.3.1.9), encoded by EC950083_RS15685.
- 5-methyl-hexanoyl-ACP + H+ + Malonyl-[acyl-carrier protein] → 7-methyl-3-oxo-octanoyl-ACP + acyl carrier protein + CO2 in the cytosol. 5-methyl-hexanoyl-ACPmalonyl-[acyl-carrier-protein] C-acyltransferase (decarboxylating) (EC 2.3.1.41), encoded by (EC950083_RS17660 or EC950083_RS16920) and EC950083_RS16940.
- 7-methyl-3-oxo-octanoyl-ACP + H+ + NADPH ⇌ 7-methyl-3-hydroxy-octanoyl-ACP + NADP+ in the cytosol. 7-methyl-3-oxo-octanoyl-ACPNADP+ oxidoreductase (EC 1.1.1.100), encoded by EC950083_RS17680 or EC950083_RS16930.
- 7-methyl-3-hydroxy-octanoyl-ACP → 7-methyl-trans-oct-2-enoyl-ACP + H2O in the cytosol. 7-methyl-3-hydroxy-octanoyl-ACP hydro-lyase (EC 4.2.1.59), no gene assigned.
- 7-methyl-trans-oct-2-enoyl-ACP + H+ + NADH → 7-methyl-octanoyl-ACP + NAD+ in the cytosol. 7-methyl-trans-oct-2-enoyl-ACPNAD+ oxidoreductase (A-specific) (EC 1.3.1.9), encoded by EC950083_RS15685.
- 7-methyl-octanoyl-ACP + H+ + Malonyl-[acyl-carrier protein] → 9-methyl-3-oxo-decanoyl-ACP + acyl carrier protein + CO2 in the cytosol. 7-methyl-octanoyl-ACPmalonyl-[acyl-carrier-protein] C-acyltransferase (decarboxylating) (EC 2.3.1.41), encoded by (EC950083_RS16920 or EC950083_RS17660) and EC950083_RS16940.
- 9-methyl-3-oxo-decanoyl-ACP + H+ + NADPH ⇌ 9-methyl-3-hydroxy-decanoyl-ACP + NADP+ in the cytosol. 9-methyl-3-oxo-decanoyl-ACPNADP+ oxidoreductase (EC 1.1.1.100), encoded by EC950083_RS17680 or EC950083_RS16930.
- 9-methyl-3-hydroxy-decanoyl-ACP → 9-methyl-trans-dec-2-enoyl-ACP + H2O in the cytosol. 9-methyl-3-hydroxy-decanoyl-ACP hydro-lyase (EC 4.2.1.59), no gene assigned.
- 9-methyl-trans-dec-2-enoyl-ACP + H+ + NADH → 9-methyl-decanoyl-ACP + NAD+ in the cytosol. 9-methyl-trans-dec-2-enoyl-ACPNAD+ oxidoreductase (A-specific) (EC 1.3.1.9), encoded by EC950083_RS15685.
- 9-methyl-decanoyl-ACP + H+ + Malonyl-[acyl-carrier protein] → 11-methyl-3-oxo-dodecanoyl-ACP + acyl carrier protein + CO2 in the cytosol. 9-methyl-decanoyl-ACPmalonyl-[acyl-carrier-protein] C-acyltransferase (decarboxylating) (EC 2.3.1.41), encoded by EC950083_RS16940 and (EC950083_RS17660 or EC950083_RS16920).
- 11-methyl-3-oxo-dodecanoyl-ACP + H+ + NADPH ⇌ 11-methyl-3-hydroxy-dodecanoyl-ACP + NADP+ in the cytosol. 11-methyl-3-oxo-dodecanoyl-ACPNADP+ oxidoreductase (EC 1.1.1.100), encoded by EC950083_RS16930 or EC950083_RS17680.
- 11-methyl-3-hydroxy-dodecanoyl-ACP → 11-methyl-trans-dodec-2-enoyl-ACP + H2O in the cytosol. 11-methyl-3-hydroxy-dodecanoyl-ACP hydro-lyase (EC 4.2.1.59), no gene assigned.
- 11-methyl-trans-dodec-2-enoyl-ACP + H+ + NADH → 11-methyl-dodecanoyl-ACP + NAD+ in the cytosol. 11-methyl-trans-dodec-2-enoyl-ACPNAD+ oxidoreductase (A-specific) (EC 1.3.1.9), encoded by EC950083_RS15685.
- 2-methylbutanoyl-ACP,2-methylbutyryl-ACP + H+ + Malonyl-[acyl-carrier protein] → 4-methyl-3-oxo-hexanoyl-ACP + acyl carrier protein + CO2 in the cytosol. 4-methyl-3-oxo-hexanoyl-ACPmalonyl-[acyl-carrier-protein] C-acyltransferase (decarboxylating) (EC 2.3.1.41), encoded by EC950083_RS16940 and (EC950083_RS17660 or EC950083_RS16920).
- 4-methyl-3-oxo-hexanoyl-ACP + H+ + NADPH ⇌ 4-methyl-3-hydroxy-hexanoyl-ACP + NADP+ in the cytosol. 4-methyl-3-oxo-hexanoyl-ACPNADP+ oxidoreductase (EC 1.1.1.100), encoded by EC950083_RS17680 or EC950083_RS16930.
- 4-methyl-3-hydroxy-hexanoyl-ACP → 4-methyl-trans-hex-2-enoyl-ACP + H2O in the cytosol. 4-methyl-3-hydroxy-hexanoyl-ACP hydro-lyase (EC 4.2.1.59), no gene assigned.
- 4-methyl-trans-hex-2-enoyl-ACP + H+ + NADH → 4-methyl-hexanoyl-ACP + NAD+ in the cytosol. 4-methyl-trans-hex-2-enoyl-ACPNAD+ oxidoreductase (A-specific) (EC 1.3.1.9), encoded by EC950083_RS15685.
- 4-methyl-hexanoyl-ACP + H+ + Malonyl-[acyl-carrier protein] → 6-methyl-3-oxo-octanoyl-ACP + acyl carrier protein + CO2 in the cytosol. 4-methyl-hexanoyl-ACPmalonyl-[acyl-carrier-protein] C-acyltransferase (decarboxylating) (EC 2.3.1.41), encoded by EC950083_RS16940 and (EC950083_RS17660 or EC950083_RS16920).
- 6-methyl-3-oxo-octanoyl-ACP + H+ + NADPH ⇌ 6-methyl-3-hydroxy-octanoyl-ACP + NADP+ in the cytosol. 6-methyl-3-oxo-octanoyl-ACPNADP+ oxidoreductase (EC 1.1.1.100), encoded by EC950083_RS17680 or EC950083_RS16930.
- 6-methyl-3-hydroxy-octanoyl-ACP → 6-methyl-trans-oct-2-enoyl-ACP + H2O in the cytosol. 6-methyl-3-hydroxy-octanoyl-ACP hydro-lyase (EC 4.2.1.59), no gene assigned.
- 6-methyl-trans-oct-2-enoyl-ACP + H+ + NADH → 6-methyl-octanoyl-ACP + NAD+ in the cytosol. 6-methyl-trans-oct-2-enoyl-ACPNAD+ oxidoreductase (A-specific) (EC 1.3.1.9), encoded by EC950083_RS15685.
- 6-methyl-octanoyl-ACP + H+ + Malonyl-[acyl-carrier protein] → 8-methyl-3-oxo-decanoyl-ACP + acyl carrier protein + CO2 in the cytosol. 6-methyl-octanoyl-ACPmalonyl-[acyl-carrier-protein] C-acyltransferase (decarboxylating) (EC 2.3.1.41), encoded by (EC950083_RS16920 or EC950083_RS17660) and EC950083_RS16940.
- 8-methyl-3-oxo-decanoyl-ACP + H+ + NADPH ⇌ 8-methyl-3-hydroxy-decanoyl-ACP + NADP+ in the cytosol. 8-methyl-3-oxo-decanoyl-ACPNADP+ oxidoreductase (EC 1.1.1.100), encoded by EC950083_RS16930 or EC950083_RS17680.
- 8-methyl-3-hydroxy-decanoyl-ACP → 8-methyl-trans-dec-2-enoyl-ACP + H2O in the cytosol. 8-methyl-3-hydroxy-decanoyl-ACP hydro-lyase (EC 4.2.1.59), no gene assigned.
- 8-methyl-trans-dec-2-enoyl-ACP + H+ + NADH → 8-methyl-decanoyl-ACP + NAD+ in the cytosol. 8-methyl-trans-dec-2-enoyl-ACPNAD+ oxidoreductase (A-specific) (EC 1.3.1.9), encoded by EC950083_RS15685.
- 8-methyl-decanoyl-ACP + H+ + Malonyl-[acyl-carrier protein] → 10-methyl-3-oxo-dodecanoyl-ACP + acyl carrier protein + CO2 in the cytosol. 8-methyl-decanoyl-ACPmalonyl-[acyl-carrier-protein] C-acyltransferase (decarboxylating) (EC 2.3.1.41), encoded by EC950083_RS16940 and (EC950083_RS17660 or EC950083_RS16920).
- 10-methyl-3-oxo-dodecanoyl-ACP + H+ + NADPH ⇌ 10-methyl-3-hydroxy-dodecanoyl-ACP + NADP+ in the cytosol. 10-methyl-3-oxo-dodecanoyl-ACPNADP+ oxidoreductase (EC 1.1.1.100), encoded by EC950083_RS17680 or EC950083_RS16930.
- 10-methyl-3-hydroxy-dodecanoyl-ACP → 10-methyl-trans-dodec-2-enoyl-ACP + H2O in the cytosol. 10-methyl-3-hydroxy-dodecanoyl-ACP hydro-lyase (EC 4.2.1.59), no gene assigned.
- 10-methyl-trans-dodec-2-enoyl-ACP + H+ + NADH → 10-methyl-dodecanoyl-ACP + NAD+ in the cytosol. 10-methyl-trans-dodec-2-enoyl-ACPNAD+ oxidoreductase (A-specific) (EC 1.3.1.9), encoded by EC950083_RS15685.
- 4-methyl-pentanoyl-ACP + H+ + Malonyl-[acyl-carrier protein] → 6-methyl-3-oxo-heptanoyl-ACP + acyl carrier protein + CO2 in the cytosol. 4-methyl-pentanoyl-ACPmalonyl-[acyl-carrier-protein] C-acyltransferase (decarboxylating) (EC 2.3.1.41), encoded by EC950083_RS16940 and (EC950083_RS16920 or EC950083_RS17660).
- 6-methyl-3-oxo-heptanoyl-ACP + H+ + NADPH ⇌ 6-methyl-3-hydroxy-heptanoyl-ACP + NADP+ in the cytosol. 6-methyl-3-oxo-heptanoyl-ACPNADP+ oxidoreductase (EC 1.1.1.100), encoded by EC950083_RS16930 or EC950083_RS17680.
- Butyryl-ACP (n-C4:0ACP) + H+ + Malonyl-[acyl-carrier protein] → 3-Oxohexanoyl-[acyl-carrier protein] + acyl carrier protein + CO2 in the cytosol. 3-oxoacyl-[acyl-carrier-protein] synthase (n-C6:0) (EC 2.3.1.41), encoded by ((EC950083_RS17660 or EC950083_RS16920) and EC950083_RS16940) or EC950083_RS10480.
- 3-Oxohexanoyl-[acyl-carrier protein] + H+ + NADPH ⇌ (R)-3-Hydroxyhexanoyl-[acyl-carrier protein] + NADP+ in the cytosol. 3-oxoacyl-[acyl-carrier-protein] reductase (n-C6:0) (EC 1.1.1.100), encoded by EC950083_RS17680 or EC950083_RS16930.
- (R)-3-Hydroxyhexanoyl-[acyl-carrier protein] → H2O + trans-Hex-2-enoyl-[acyl-carrier protein] in the cytosol. 3-hydroxyacyl-[acyl-carrier-protein] dehydratase (n-C6:0) (EC 4.2.1.59), no gene assigned.
- H+ + NADH + trans-Hex-2-enoyl-[acyl-carrier protein] → Hexanoyl-ACP (n-C6:0ACP) + NAD+ in the cytosol. enoyl-[acyl-carrier-protein] reductase (NADH) (n-C6:0) (EC 1.3.1.9), encoded by EC950083_RS15685.
- H+ + Hexanoyl-ACP (n-C6:0ACP) + Malonyl-[acyl-carrier protein] → 3-Oxooctanoyl-[acyl-carrier protein] + acyl carrier protein + CO2 in the cytosol. 3-oxoacyl-[acyl-carrier-protein] synthase (n-C8:0) (EC 2.3.1.41), encoded by (EC950083_RS16940 and (EC950083_RS17660 or EC950083_RS16920)) or EC950083_RS10480.
- 3-Oxooctanoyl-[acyl-carrier protein] + H+ + NADPH ⇌ (R)-3-Hydroxyoctanoyl-[acyl-carrier protein] + NADP+ in the cytosol. 3-oxoacyl-[acyl-carrier-protein] reductase (n-C8:0) (EC 1.1.1.100), encoded by EC950083_RS17680 or EC950083_RS16930.
- (R)-3-Hydroxyoctanoyl-[acyl-carrier protein] → H2O + trans-Oct-2-enoyl-[acyl-carrier protein] in the cytosol. 3-hydroxyacyl-[acyl-carrier-protein] dehydratase (n-C8:0) (EC 4.2.1.59), no gene assigned.
- H+ + NADH + trans-Oct-2-enoyl-[acyl-carrier protein] → NAD+ + Octanoyl-ACP (n-C8:0ACP) in the cytosol. enoyl-[acyl-carrier-protein] reductase (NADH) (n-C8:0) (EC 1.3.1.9), encoded by EC950083_RS15685.
- 6-methyl-heptanoyl-ACP + H+ + Malonyl-[acyl-carrier protein] → 8-methyl-3-oxo-nonanoyl-ACP + acyl carrier protein + CO2 in the cytosol. 6-methyl-heptanoyl-ACPmalonyl-[acyl-carrier-protein] C-acyltransferase (decarboxylating) (EC 2.3.1.41), encoded by (EC950083_RS17660 or EC950083_RS16920) and EC950083_RS16940.
- 8-methyl-3-oxo-nonanoyl-ACP + H+ + NADPH ⇌ 8-methyl-3-hydroxy-nonanoyl-ACP + NADP+ in the cytosol. 8-methyl-3-oxo-nonanoyl-ACPNADP+ oxidoreductase (EC 1.1.1.100), encoded by EC950083_RS17680 or EC950083_RS16930.
- 8-methyl-nonanoyl-ACP + H+ + Malonyl-[acyl-carrier protein] → 10-methyl-3-oxo-undecanoyl-ACP + acyl carrier protein + CO2 in the cytosol. 8-methyl-nonanoyl-ACPmalonyl-[acyl-carrier-protein] C-acyltransferase (decarboxylating) (EC 2.3.1.41), encoded by EC950083_RS16940 and (EC950083_RS16920 or EC950083_RS17660).
- 10-methyl-3-oxo-undecanoyl-ACP + H+ + NADPH ⇌ 10-methyl-3-hydroxy-undecanoyl-ACP + NADP+ in the cytosol. 10-methyl-3-oxo-undecanoyl-ACPNADP+ oxidoreductase (EC 1.1.1.100), encoded by EC950083_RS16930 or EC950083_RS17680.
- Acetyl-ACP + H+ + Malonyl-[acyl-carrier protein] → acyl carrier protein + Acetoacetyl-ACP + CO2 in the cytosol. beta-ketoacyl-ACP synthase (EC 2.3.1.41), encoded by ((EC950083_RS17660 or EC950083_RS16920) and EC950083_RS16940) or EC950083_RS10480.
- Acetoacetyl-ACP + H+ + NADPH ⇌ (3R)-3-Hydroxyacyl-[acyl-carrier protein] + NADP+ in the cytosol. 3-oxoacyl-[acyl-carrier-protein] reductase (n-C4:0) (EC 1.1.1.100), encoded by EC950083_RS16930 or EC950083_RS17680.
- (3R)-3-Hydroxyacyl-[acyl-carrier protein] → But-2-enoyl-[acyl-carrier protein] + H2O in the cytosol. 3-hydroxyacyl-[acyl-carrier-protein] dehydratase (n-C4:0) (EC 4.2.1.59), no gene assigned.
- But-2-enoyl-[acyl-carrier protein] + H+ + NADH → Butyryl-ACP (n-C4:0ACP) + NAD+ in the cytosol. enoyl-[acyl-carrier-protein] reductase (NADH) (n-C4:0) (EC 1.3.1.9), encoded by EC950083_RS15685.
- 12-methyl-trans-tridec-2-enoyl-ACP + H+ + NADH → 12-methyl-tridecanoyl-ACP + NAD+ in the cytosol. 12-methyl-trans-tridec-2-enoyl-ACPNAD+ oxidoreductase (A-specific) (EC 1.3.1.9), encoded by EC950083_RS15685.
- 14-methyl-trans-pentadec-2-enoyl-ACP + H+ + NADH → 14-methyl-pentadecanoyl-ACP + NAD+ in the cytosol. 14-methyl-trans-pentadec-2-enoyl-ACPNAD+ oxidoreductase (A-specific) (EC 1.3.1.9), encoded by EC950083_RS15685.
- 4-methyl-trans-pent-2-enoyl-ACP + H+ + NADH → 4-methyl-pentanoyl-ACP + NAD+ in the cytosol. 4-methyl-trans-pent-2-enoyl-ACPNAD+ oxidoreductase (A-specific) (EC 1.3.1.9), encoded by EC950083_RS15685.
- 6-methyl-trans-hept-2-enoyl-ACP + H+ + NADH → 6-methyl-heptanoyl-ACP + NAD+ in the cytosol. 6-methyl-trans-hept-2-enoyl-ACPNAD+ oxidoreductase (A-specific) (EC 1.3.1.9), encoded by EC950083_RS15685.
- 8-methyl-trans-non-2-enoyl-ACP + H+ + NADH → 8-methyl-nonanoyl-ACP + NAD+ in the cytosol. 8-methyl-trans-non-2-enoyl-ACPNAD+ oxidoreductase (A-specific) (EC 1.3.1.9), encoded by EC950083_RS15685.
- 2-Methylprop-2-enoyl-CoA + H2O → (S)-3-Hydroxyisobutyryl-CoA in the cytosol. 3-hydroxyacyl-CoA dehydratase (3-hydroxyisobutyryl-CoA) (EC 4.2.1.17), encoded by EC950083_RS10400 or EC950083_RS03185.
- 2-methylcrotonoyl-CoA(4-) + H2O ⇌ (2S,3S)-3-hydroxy-2-methylbutanoyl-CoA(4-) in the cytosol. 2-Methylprop-2-enoyl-CoA (2-Methylbut-2-enoyl-CoA) (EC 4.2.1.17), encoded by EC950083_RS10400 or EC950083_RS03185.
- (2S,3S)-3-hydroxy-2-methylbutanoyl-CoA(4-) + NAD+ ⇌ 2-methylacetoacetyl-CoA(4-) + H+ + NADH in the cytosol. 3-hydroxyacyl-CoA dehydrogenase (2-Methylacetoacetyl-CoA) (EC 1.1.1.35), encoded by (unknown gene and (EC950083_RS03185 or EC950083_RS10400)) or (EC950083_RS10400 or EC950083_RS03185).
- ATP + CoA + tetradecanoate (n-C14:0) → AMP + Diphosphate + Tetradecanoyl-CoA (n-C14:0CoA) in the cytosol. Fatty-Acid- Coenzyme A Ligase (Tetradecanoate) (EC 6.2.1.3), encoded by EC950083_RS13605 or WP_032102015.1.
- ATP + CoA + Hexadecanoate (n-C16:0) → AMP + Palmitoyl-CoA (n-C16:0CoA) + Diphosphate in the cytosol. C160 Fatty Acid Activation (EC 6.2.1.3), encoded by WP_032102015.1 or EC950083_RS13605.
- ATP + CoA + Hexadecenoate (n-C16:1) ⇌ AMP + Hexadecenoyl-CoA (n-C16:1CoA) + Diphosphate in the cytosol. Fatty-Acid- Coenzyme A Ligase (Hexadecenoate), encoded by WP_032102015.1 or EC950083_RS13605.
- ATP + CoA + octadecanoate (n-C18:0) → AMP + Diphosphate + Stearoyl-CoA (n-C18:0CoA) in the cytosol. C180 Fatty Acid Activation (EC 6.2.1.3), encoded by EC950083_RS13605 or WP_032102015.1.
- ATP + CoA + octadecenoate (n-C18:1) → AMP + Octadecenoyl-CoA (n-C18:1CoA) + Diphosphate in the cytosol. C181 Fatty Acid Activation (EC 6.2.1.3), encoded by WP_032102015.1 or EC950083_RS13605.
- ATP + CoA + Fatty acid (Anteiso-C15:0) ⇌ fa4coa,Anteiso-C15:0 CoA Anteisopentadecanoyl-CoA + AMP + Diphosphate in the cytosol. fatty-acid--CoA ligase (ANTEISO15) (EC 6.2.1.3), encoded by EC950083_RS13605 or WP_032102015.1.
- ATP + CoA + Fatty acid (Anteiso-C17:0) ⇌ fa12coa,Anteiso-C17:0 CoA Anteisoheptadecanoyl-CoA + AMP + Diphosphate in the cytosol. fatty-acid--CoA ligase (ANTEISO17) (EC 6.2.1.3), encoded by WP_032102015.1 or EC950083_RS13605.
- ATP + CoA + Fatty acid (Iso-C14:0) ⇌ AMP + fa1coa,Iso-C14:0 CoA Isotetradecanoyl-CoA + Diphosphate in the cytosol. fatty-acid--CoA ligase (ISO14) (EC 6.2.1.3), encoded by WP_032102015.1 or EC950083_RS13605.
- ATP + CoA + Fatty acid (Iso-C15:0) ⇌ AMP + fa3coa,Iso-C15:0 CoA Isopentadecanoyl-CoA + Diphosphate in the cytosol. fatty-acid--CoA ligase (ISO15) (EC 6.2.1.3), encoded by EC950083_RS13605 or WP_032102015.1.
- ATP + CoA + Fatty acid (iso-C16:0) ⇌ AMP + fa6coa,Iso-C16:0 CoA Isohexadecanoyl-CoA + Diphosphate in the cytosol. fatty-acid--CoA ligase (ISO16) (EC 6.2.1.3), encoded by EC950083_RS13605 or WP_032102015.1.
- ATP + CoA + Fatty acid (Iso-C17:0) ⇌ AMP + fa11coa, Iso-C17:0 CoA Isoheptadecanoyl-CoA + Diphosphate in the cytosol. fatty-acid--CoA ligase (ISO17) (EC 6.2.1.3), encoded by WP_032102015.1 or EC950083_RS13605.
- Acetoacetyl-CoA + H+ + NADH ⇌ (S)-3-hydroxybutanoyl-CoA(4-) + NAD+ in the cytosol. 3-hydroxyacyl-CoA dehydrogenase (acetoacetyl-CoA) (EC 1.1.1.35), encoded by ((EC950083_RS10400 or EC950083_RS03185) and unknown gene) or (EC950083_RS10400 or EC950083_RS03185).
- (S)-3-hydroxybutanoyl-CoA(4-) ⇌ crotonoyl-CoA(4-) + H2O in the cytosol. 3-hydroxyacyl-CoA dehydratase (3-hydroxybutanoyl-CoA) (EC 4.2.1.17), encoded by EC950083_RS10400 or EC950083_RS03185.
- 3-Oxohexanoyl-CoA + H+ + NADH ⇌ (S)-3-Hydroxyhexanoyl-CoA + NAD+ in the cytosol. 3-hydroxyacyl-CoA dehydrogenase (3-oxohexanoyl-CoA) (EC 1.1.1.35), encoded by ((EC950083_RS10400 or EC950083_RS03185) and unknown gene) or (EC950083_RS03185 or EC950083_RS10400).
- 3-Oxooctanoyl-CoA + H+ + NADH ⇌ (S)-3-Hydroxyoctanoyl-CoA + NAD+ in the cytosol. 3-hydroxyacyl-CoA dehydrogenase (3-oxooctanoyl-CoA) (EC 1.1.1.35), encoded by (unknown gene and (EC950083_RS03185 or EC950083_RS10400)) or (EC950083_RS10400 or EC950083_RS03185).
- (S)-3-Hydroxyoctanoyl-CoA ⇌ H2O + trans-Oct-2-enoyl-CoA in the cytosol. 3-hydroxyacyl-CoA dehydratase (3-hydroxyoctanoyl-CoA) (EC 4.2.1.17), encoded by EC950083_RS03185 or EC950083_RS10400.
- 3-Oxodecanoyl-CoA + H+ + NADH ⇌ (S)-3-Hydroxydecanoyl-CoA + NAD+ in the cytosol. 3-hydroxyacyl-CoA dehydrogenase (3-oxodecanoyl-CoA) (EC 1.1.1.35), encoded by ((EC950083_RS03185 or EC950083_RS10400) and unknown gene) or (EC950083_RS03185 or EC950083_RS10400).
- (S)-3-Hydroxydecanoyl-CoA ⇌ trans-Dec-2-enoyl-CoA + H2O in the cytosol. 3-hydroxyacyl-CoA dehydratase (3-hydroxydecanoyl-CoA) (EC 4.2.1.17), encoded by EC950083_RS10400 or EC950083_RS03185.
- 3-Oxododecanoyl-CoA + H+ + NADH ⇌ (S)-3-Hydroxydodecanoyl-CoA + NAD+ in the cytosol. 3-hydroxyacyl-CoA dehydrogenase (3-oxododecanoyl-CoA) (EC 1.1.1.35), encoded by (unknown gene and (EC950083_RS10400 or EC950083_RS03185)) or (EC950083_RS10400 or EC950083_RS03185).
- (S)-3-Hydroxydodecanoyl-CoA ⇌ trans-Dodec-2-enoyl-CoA + H2O in the cytosol. 3-hydroxyacyl-CoA dehydratase (3-hydroxydodecanoyl-CoA) (EC 4.2.1.17), encoded by EC950083_RS03185 or EC950083_RS10400.
- 3-Oxotetradecanoyl-CoA + H+ + NADH ⇌ (S)-3-Hydroxytetradecanoyl-CoA + NAD+ in the cytosol. 3-hydroxyacyl-CoA dehydrogenase (3-oxotetradecanoyl-CoA) (EC 1.1.1.35), encoded by (unknown gene and (EC950083_RS10400 or EC950083_RS03185)) or (EC950083_RS03185 or EC950083_RS10400).
- (S)-3-Hydroxytetradecanoyl-CoA ⇌ H2O + trans-Tetradec-2-enoyl-CoA in the cytosol. 3-hydroxyacyl-CoA dehydratase (3-hydroxytetradecanoyl-CoA) (EC 4.2.1.17), encoded by EC950083_RS10400 or EC950083_RS03185.
- 3-oxopalmitoyl-CoA(4-) + H+ + NADH ⇌ (S)-3-Hydroxyhexadecanoyl-CoA + NAD+ in the cytosol. 3-hydroxyacyl-CoA dehydrogenase (3-oxohexadecanoyl-CoA) (EC 1.1.1.35), encoded by (unknown gene and (EC950083_RS10400 or EC950083_RS03185)) or (EC950083_RS10400 or EC950083_RS03185).
- (S)-3-Hydroxyhexadecanoyl-CoA ⇌ H2O + trans-Hexadec-2-enoyl-CoA in the cytosol. 3-hydroxyacyl-CoA dehydratase (3-hydroxyhexadecanoyl-CoA) (EC 4.2.1.17), encoded by EC950083_RS03185 or EC950083_RS10400.
- (3S)-3-Hydroxyadipyl-CoA + NAD+ → H+ + NADH + 3-Oxoadipyl-CoA in the cytosol. 3-hydroxyadipyl-CoA dehydrogenase (NADH) (EC 1.1.1.35), encoded by ((EC950083_RS10400 or EC950083_RS03185) and unknown gene) or (EC950083_RS03185 or EC950083_RS10400).
- docosanoylcoa + H2O ⇌ CoA + Behenic acid + H+ in the cytosol. Palmitoyl Coenzyme A Hydrolase, encoded by EC950083_RS21470 or EC950083_RS11490.
- H2O + tetracosanoyl-CoA (n-C24:0CoA) ⇌ CoA + H+ + lignocerate in the cytosol. Palmitoyl Coenzyme A Hydrolase (EC 3.1.2.2), encoded by EC950083_RS21470 or EC950083_RS11490.
- H2O + nervonyl coenzyme A ⇌ CoA + H+ + nervonate in the cytosol. RE3237, encoded by EC950083_RS21470 or EC950083_RS11490.
- 11-cis-eicosenoyl-CoA + H2O ⇌ Eicosenoic acid + CoA + H+ in the cytosol. RE3238, encoded by EC950083_RS11490 or EC950083_RS21470.
- cis-13-docosenoyl-CoA + H2O ⇌ CoA + docosenoic acid (C22:1) + H+ in the cytosol. RE3239, encoded by EC950083_RS21470 or EC950083_RS11490.

Genes: EC950083_RS17680, EC950083_RS16930, EC950083_RS17660, EC950083_RS16920, EC950083_RS16940, EC950083_RS10480, EC950083_RS15685, EC950083_RS10400, EC950083_RS03185, EC950083_RS13605, WP_032102015.1, EC950083_RS21470, EC950083_RS11490